One subsystem of Path2Models BMID000000142126, a genome-scale metabolic model of Candidatus Carsonella ruddii CE isolate Thao2000: 1 reaction and 1 gene.
The model assigns no subsystems; reactions are grouped by the KEGG pathway of their KEGG reaction, so a group may be only a fragment of its pathway. Arrows are two-way because the pipeline did not curate directions.

- H(+) + 2 pyruvate <=> CO(2) + 2-acetyllactate in the intracellular. pyruvate:pyruvate acetaldehydetransferase (decarboxylating) (EC 2.2.1.6, 4.1.3.18), encoded by A33U_0163.

Subsystem: Butanoate metabolism